# Cardiolipin Biosynthesis CL(i-13:0/a-13:0/i-15:0/a-21:0) (SMP0055429, PW056346)

Organism: Homo sapiens
Category: Metabolite Pathway / Disease

## Summary
Cardiolipin (CL) is an important component of the inner mitochondrial membrane where it constitutes about 20% of the total lipid composition. It is essential for the optimal function of numerous enzymes that are involved in mitochondrial energy metabolism. (Wikipedia) Cardiolipin biosynthesis occurs mainly in the mitochondria, but there also exists an alternative synthesis route for CDP-diacylglycerol that takes place in the endoplasmic reticulum. This second route may supplement this pathway. All membrane-localized enzymes are coloured dark green in the image. First, dihydroxyacetone phosphate (or glycerone phosphate) from glycolysis is used by the cytosolic enzyme glycerol-3-phosphate dehydrogenase [NAD(+)] to synthesize sn-glycerol 3-phosphate. Second, the mitochondrial outer membrane enzyme glycerol-3-phosphate acyltransferase esterifies an acyl-group to the sn-1 position of sn-glycerol 3-phosphate to form 1-acyl-sn-glycerol 3-phosphate (lysophosphatidic acid or LPA). Third, the enzyme 1-acyl-sn-glycerol-3-phosphate acyltransferase converts LPA into phosphatidic acid (PA or 1,2-diacyl-sn-glycerol 3-phosphate) by esterifying an acyl-group to the sn-2 position of the glycerol backbone. PA is then transferred to the inner mitochondrial membrane to continue cardiolipin synthesis. Fourth, magnesium-dependent phosphatidate cytidylyltransferase catalyzes the conversion of PA into CDP-diacylglycerol. Fifth, CDP-diacylglycerol--glycerol-3-phosphate 3-phosphatidyltransferase synthesizes phosphatidylglycerophosphate (PGP). Sixth, phosphatidylglycerophosphatase and protein-tyrosine phosphatase dephosphorylates PGP to form phosphatidylglycerol (PG). Last, cardiolipin synthase catalyzes the synthesis of cardiolipin by transferring a phosphatidyl group from a second CDP-diacylglycerol to PG. It requires a divalent metal cation cofactor. Newly synthesized cardiolipins undergo remodeling, a process carried out by the enzyme tafazzin. A mutated tafazzin gene disrupts this post-synthetic remodeling and causes Barth syndrome (BTHS), an X-linked human disease (PMID: 16973164). BTHS patients seem to lack acyl specificity and consequently, many potential cardiolipin species can exist (PMID: 16226238).

## Reactions and transport
1. NADH + Dihydroxyacetone phosphate + Hydrogen Ion => NAD + Glycerol 3-phosphate; catalyst: Glycerol-3-phosphate dehydrogenase [NAD(+)], cytoplasmic (GPD1)
2. Isotridecanoyl-CoA + Glycerol 3-phosphate => Coenzyme A + LPA(i-13:0/0:0); catalyst: Glycerol-3-phosphate acyltransferase 1, mitochondrial (GPAM)
3. Anteisotridecanoyl-CoA + LPA(i-13:0/0:0) => Coenzyme A + PA(i-13:0/a-13:0); catalyst: 1-acyl-sn-glycerol-3-phosphate acyltransferase epsilon (AGPAT5)
4. Cytidine triphosphate + PA(i-13:0/a-13:0) => CDP-DG(i-13:0/a-13:0) + Pyrophosphate; catalyst: Phosphatidate cytidylyltransferase 2 (CDS2); EC 2.7.7.41
5. CDP-DG(i-13:0/a-13:0) + Glycerol 3-phosphate => Cytidine monophosphate + PGP(i-13:0/a-13:0); catalyst: CDP-diacylglycerol--glycerol-3-phosphate 3-phosphatidyltransferase, mitochondrial (PGS1); EC 2.7.8.5
6. PGP(i-13:0/a-13:0) + Water => PG(i-13:0/a-13:0) + Phosphate; catalyst: Phosphatidylglycerophosphatase and protein-tyrosine phosphatase 1 (PTPMT1)
7. CDP-DG(i-15:0/a-21:0) + PG(i-13:0/a-13:0) => Cytidine monophosphate + CL(i-13:0/a-13:0/i-15:0/a-21:0); catalyst: Cardiolipin synthase (CRLS1)

## Linked pathways
Glycolysis via Dihydroxyacetone phosphate

## Proteins
Phosphatidate cytidylyltransferase 2 (CDS2, O95674); Cardiolipin synthase (CRLS1, Q9UJA2); CDP-diacylglycerol--glycerol-3-phosphate 3-phosphatidyltransferase, mitochondrial (PGS1, Q32NB8); Glycerol-3-phosphate acyltransferase 1, mitochondrial (GPAM, Q9HCL2); Glycerol-3-phosphate dehydrogenase [NAD(+)], cytoplasmic (GPD1, P21695); Phosphatidylglycerophosphatase and protein-tyrosine phosphatase 1 (PTPMT1, Q8WUK0); 1-acyl-sn-glycerol-3-phosphate acyltransferase epsilon (AGPAT5, Q9NUQ2)

## Metabolites
Anteisotridecanoyl-CoA; CDP-DG(i-13:0/a-13:0); CDP-DG(i-15:0/a-21:0); CL(i-13:0/a-13:0/i-15:0/a-21:0); Coenzyme A; Cytidine monophosphate; Cytidine triphosphate; Dihydroxyacetone phosphate; Glycerol 3-phosphate; Hydrogen Ion; Isotridecanoyl-CoA; LPA(i-13:0/0:0); NAD; NADH; PA(i-13:0/a-13:0); PG(i-13:0/a-13:0); PGP(i-13:0/a-13:0); Phosphate; Pyrophosphate; Water

## References
PMID 16678169, PMID 21173190, PMID 22409430, PMID 18238778, PMID 16460752, PMID 24549054, PMID 7772607, PMID 14702039, PMID 17974005